Pathway: Biosynthesis of amino acids - Dyadobacter pollutisoli
KEGG pathway dpf01230
Organism: Dyadobacter pollutisoli (Prokaryotes > Bacteria > Bacteroidota > Dyadobacter)
The steps and any description are KEGG's general ones. This genome's genes are matched to them by orthology.
Class: Pathway map

[Valine/isoleucine biosynthesis, pyruvate => valine / 2-oxobutanoate => isoleucine (module M00019, complete in this genome)]
(1) Pyruvate => (S)-2-Acetolactate. (S)-2-Acetolactate + CO2 <=> 2 Pyruvate (R00226, EC 2.2.1.6). Catalysed by acetolactate synthase I/II/III large subunit: ilvB (ON006_24420); acetolactate synthase I/III small subunit: ilvN (ON006_24415).
(2) (S)-2-Acetolactate <=> 3-Hydroxy-3-methyl-2-oxobutanoic acid (R05071, EC 1.1.1.86). Catalysed by ketol-acid reductoisomerase: ilvC (ON006_24410).
(3) 3-Hydroxy-3-methyl-2-oxobutanoic acid => (R)-2,3-Dihydroxy-3-methylbutanoate. (R)-2,3-Dihydroxy-3-methylbutanoate + NADP+ <=> 3-Hydroxy-3-methyl-2-oxobutanoic acid + NADPH + H+ (R04440, EC 1.1.1.86). Catalysed by ketol-acid reductoisomerase: ilvC.
  Alternative to steps 2-3: (S)-2-Acetolactate => (R)-2,3-Dihydroxy-3-methylbutanoate. (R)-2,3-Dihydroxy-3-methylbutanoate + NADP+ <=> (S)-2-Acetolactate + NADPH + H+ (R04439, EC 1.1.1.86). Catalysed by ketol-acid reductoisomerase: ilvC.
(4) (R)-2,3-Dihydroxy-3-methylbutanoate => 3-Methyl-2-oxobutanoic acid. (R)-2,3-Dihydroxy-3-methylbutanoate <=> 3-Methyl-2-oxobutanoic acid + H2O (R04441, EC 4.2.1.9). Catalysed by dihydroxy-acid dehydratase: ilvD (ON006_24425).
(5) 3-Methyl-2-oxobutanoic acid <=> L-Valine. L-Valine + 2-Oxoglutarate <=> 3-Methyl-2-oxobutanoic acid + L-Glutamate (R01214, EC 2.6.1.42). Catalysed by branched-chain amino acid aminotransferase: ON006_22215.
(6) New starting compound: 2-Oxobutanoate => (S)-2-Aceto-2-hydroxybutanoate. Pyruvate + 2-Oxobutanoate <=> (S)-2-Aceto-2-hydroxybutanoate + CO2 (R08648, EC 2.2.1.6). Catalysed by acetolactate synthase I/II/III large subunit: ilvB; acetolactate synthase I/III small subunit: ilvN.
(7) (S)-2-Aceto-2-hydroxybutanoate <=> (R)-3-Hydroxy-3-methyl-2-oxopentanoate (R05069, EC 1.1.1.86). Catalysed by ketol-acid reductoisomerase: ilvC.
(8) (R)-3-Hydroxy-3-methyl-2-oxopentanoate => (R)-2,3-Dihydroxy-3-methylpentanoate. (R)-2,3-Dihydroxy-3-methylpentanoate + NADP+ <=> (R)-3-Hydroxy-3-methyl-2-oxopentanoate + NADPH + H+ (R05068, EC 1.1.1.86). Catalysed by ketol-acid reductoisomerase: ilvC.
(9) (R)-2,3-Dihydroxy-3-methylpentanoate => (S)-3-Methyl-2-oxopentanoic acid. (R)-2,3-Dihydroxy-3-methylpentanoate <=> (S)-3-Methyl-2-oxopentanoic acid + H2O (R05070, EC 4.2.1.9). Catalysed by dihydroxy-acid dehydratase: ilvD.
(10) (S)-3-Methyl-2-oxopentanoic acid <=> L-Isoleucine. L-Isoleucine + 2-Oxoglutarate <=> (S)-3-Methyl-2-oxopentanoic acid + L-Glutamate (R02199, EC 2.6.1.42). Catalysed by branched-chain amino acid aminotransferase: ON006_22215.

[Lysine biosynthesis, DAP aminotransferase pathway, aspartate => lysine (module M00527, complete in this genome)]
(1) L-Aspartate => 4-Phospho-L-aspartate. ATP + L-Aspartate <=> ADP + 4-Phospho-L-aspartate (R00480, EC 2.7.2.4). Catalysed by aspartate kinase: ON006_25175; bifunctional aspartokinase / homoserine dehydrogenase 1: thrA (ON006_21400).
(2) 4-Phospho-L-aspartate => L-Aspartate 4-semialdehyde. L-Aspartate 4-semialdehyde + Orthophosphate + NADP+ <=> 4-Phospho-L-aspartate + NADPH + H+ (R02291, EC 1.2.1.11). Catalysed by aspartate-semialdehyde dehydrogenase: ON006_24650.
(3) L-Aspartate 4-semialdehyde => (2S,4S)-4-Hydroxy-2,3,4,5-tetrahydrodipicolinate. L-Aspartate 4-semialdehyde + Pyruvate <=> (2S,4S)-4-Hydroxy-2,3,4,5-tetrahydrodipicolinate + H2O (R10147, EC 4.3.3.7). Catalysed by 4-hydroxy-tetrahydrodipicolinate synthase: dapA (ON006_18025), ON006_26110.
(4) (2S,4S)-4-Hydroxy-2,3,4,5-tetrahydrodipicolinate => 2,3,4,5-Tetrahydrodipicolinate. 2,3,4,5-Tetrahydrodipicolinate + NAD+ + H2O <=> (2S,4S)-4-Hydroxy-2,3,4,5-tetrahydrodipicolinate + NADH + H+ (R04198, EC 1.17.1.8). Catalysed by 4-hydroxy-tetrahydrodipicolinate reductase: dapB (ON006_06795). Alternatively: 2,3,4,5-Tetrahydrodipicolinate + NADP+ + H2O <=> (2S,4S)-4-Hydroxy-2,3,4,5-tetrahydrodipicolinate + NADPH + H+ (R04199, EC 1.17.1.8). Catalysed by 4-hydroxy-tetrahydrodipicolinate reductase: dapB.
(5) 2,3,4,5-Tetrahydrodipicolinate => LL-2,6-Diaminoheptanedioate. LL-2,6-Diaminoheptanedioate + 2-Oxoglutarate <=> 2,3,4,5-Tetrahydrodipicolinate + L-Glutamate + H2O (R07613, EC 2.6.1.83). Catalysed by LL-diaminopimelate aminotransferase: ON006_21350.
(6) LL-2,6-Diaminoheptanedioate <=> meso-2,6-Diaminoheptanedioate (R02735, EC 5.1.1.7). Catalysed by diaminopimelate epimerase: dapF (ON006_18135).
(7) meso-2,6-Diaminoheptanedioate => L-Lysine. meso-2,6-Diaminoheptanedioate <=> L-Lysine + CO2 (R00451, EC 4.1.1.20). Catalysed by diaminopimelate decarboxylase: lysA (ON006_19950).

[Histidine biosynthesis, PRPP => histidine (module M00026, complete in this genome)]
(1) 5-Phospho-alpha-D-ribose 1-diphosphate => 1-(5-Phospho-D-ribosyl)-ATP. 1-(5-Phospho-D-ribosyl)-ATP + Diphosphate <=> ATP + 5-Phospho-alpha-D-ribose 1-diphosphate (R01071, EC 2.4.2.17). Catalysed by ATP phosphoribosyltransferase: hisG (ON006_10410).
(2) 1-(5-Phospho-D-ribosyl)-ATP => Phosphoribosyl-AMP. 1-(5-Phospho-D-ribosyl)-ATP + H2O <=> Phosphoribosyl-AMP + Diphosphate (R04035, EC 3.6.1.31). Catalysed by phosphoribosyl-AMP cyclohydrolase / phosphoribosyl-ATP pyrophosphohydrolase: hisIE (ON006_27910).
(3) Phosphoribosyl-AMP => 5-(5-Phospho-D-ribosylaminoformimino)-1-(5-phosphoribosyl)-imidazole-4-carboxamide. Phosphoribosyl-AMP + H2O <=> 5-(5-Phospho-D-ribosylaminoformimino)-1-(5-phosphoribosyl)-imidazole-4-carboxamide (R04037, EC 3.5.4.19). Catalysed by phosphoribosyl-AMP cyclohydrolase / phosphoribosyl-ATP pyrophosphohydrolase: hisIE.
(4) 5-(5-Phospho-D-ribosylaminoformimino)-1-(5-phosphoribosyl)-imidazole-4-carboxamide <=> N-(5'-Phospho-D-1'-ribulosylformimino)-5-amino-1-(5''-phospho-D-ribosyl)-4-imidazolecarboxamide (R04640, EC 5.3.1.16). Catalysed by phosphoribosylformimino-5-aminoimidazole carboxamide ribotide isomerase: hisA (ON006_27900).
(5) N-(5'-Phospho-D-1'-ribulosylformimino)-5-amino-1-(5''-phospho-D-ribosyl)-4-imidazolecarboxamide => D-erythro-1-(Imidazol-4-yl)glycerol 3-phosphate. N-(5'-Phospho-D-1'-ribulosylformimino)-5-amino-1-(5''-phospho-D-ribosyl)-4-imidazolecarboxamide + L-Glutamine <=> D-erythro-1-(Imidazol-4-yl)glycerol 3-phosphate + 1-(5'-Phosphoribosyl)-5-amino-4-imidazolecarboxamide + L-Glutamate (R04558, EC 4.3.2.10). Catalysed by imidazole glycerol-phosphate synthase subunit HisF: hisF (ON006_27905); imidazole glycerol-phosphate synthase subunit HisH: hisH (ON006_27895).
(6) D-erythro-1-(Imidazol-4-yl)glycerol 3-phosphate => 3-(Imidazol-4-yl)-2-oxopropyl phosphate. D-erythro-1-(Imidazol-4-yl)glycerol 3-phosphate <=> 3-(Imidazol-4-yl)-2-oxopropyl phosphate + H2O (R03457, EC 4.2.1.19). Catalysed by imidazoleglycerol-phosphate dehydratase / histidinol-phosphatase: hisB (ON006_30815).
(7) 3-(Imidazol-4-yl)-2-oxopropyl phosphate => L-Histidinol phosphate. L-Histidinol phosphate + 2-Oxoglutarate <=> 3-(Imidazol-4-yl)-2-oxopropyl phosphate + L-Glutamate (R03243, EC 2.6.1.9). Catalysed by histidinol-phosphate aminotransferase: ON006_07560, hisC (ON006_10390), ON006_17430.
(8) L-Histidinol phosphate => L-Histidinol. L-Histidinol phosphate + H2O <=> L-Histidinol + Orthophosphate (R03013, EC 3.1.3.15). Catalysed by imidazoleglycerol-phosphate dehydratase / histidinol-phosphatase: hisB.
(9) L-Histidinol => L-Histidinal. L-Histidinol + NAD+ <=> L-Histidinal + NADH + H+ (R03012, EC 1.1.1.23). Catalysed by histidinol dehydrogenase: hisD (ON006_10405).
(10) L-Histidinal => L-Histidine. L-Histidinal + H2O + NAD+ <=> L-Histidine + NADH + H+ (R01163, EC 1.1.1.23). Catalysed by histidinol dehydrogenase: hisD.

[Tryptophan biosynthesis, chorismate => tryptophan (module M00023, complete in this genome)]
(1) Chorismate => Anthranilate. Chorismate + Ammonia <=> Anthranilate + Pyruvate + H2O (R00985, EC 4.1.3.27). Catalysed by anthranilate synthase component I: ON006_25015; anthranilate synthase component II: ON006_25025. Alternatively: Chorismate + L-Glutamine <=> Anthranilate + Pyruvate + L-Glutamate (R00986, EC 4.1.3.27). Catalysed by anthranilate synthase component I: ON006_25015; anthranilate synthase component II: ON006_25025.
(2) Anthranilate => N-(5-Phospho-D-ribosyl)anthranilate. N-(5-Phospho-D-ribosyl)anthranilate + Diphosphate <=> Anthranilate + 5-Phospho-alpha-D-ribose 1-diphosphate (R01073, EC 2.4.2.18). Catalysed by anthranilate phosphoribosyltransferase: trpD (ON006_25030).
(3) N-(5-Phospho-D-ribosyl)anthranilate <=> 1-(2-Carboxyphenylamino)-1-deoxy-D-ribulose 5-phosphate (R03509, EC 5.3.1.24). Catalysed by phosphoribosylanthranilate isomerase: ON006_25040, ON006_31315.
(4) 1-(2-Carboxyphenylamino)-1-deoxy-D-ribulose 5-phosphate => Indoleglycerol phosphate. 1-(2-Carboxyphenylamino)-1-deoxy-D-ribulose 5-phosphate <=> Indoleglycerol phosphate + CO2 + H2O (R03508, EC 4.1.1.48). Catalysed by indole-3-glycerol phosphate synthase: trpC (ON006_25035).
(5) Indoleglycerol phosphate => L-Tryptophan. L-Serine + Indoleglycerol phosphate <=> L-Tryptophan + D-Glyceraldehyde 3-phosphate + H2O (R02722, EC 4.2.1.20). Catalysed by tryptophan synthase alpha chain: trpA (ON006_25060); tryptophan synthase beta chain: trpB (ON006_25045).

[Glycolysis, core module involving three-carbon compounds (module M00002, complete in this genome)]
(1) Glycerone phosphate <=> D-Glyceraldehyde 3-phosphate. D-Glyceraldehyde 3-phosphate <=> Glycerone phosphate (R01015, EC 5.3.1.1). Catalysed by triosephosphate isomerase (TIM): tpiA (ON006_25500).
(2) D-Glyceraldehyde 3-phosphate <=> 3-Phospho-D-glyceroyl phosphate. D-Glyceraldehyde 3-phosphate + Orthophosphate + NAD+ <=> 3-Phospho-D-glyceroyl phosphate + NADH + H+ (R01061, EC 1.2.1.12). Catalysed by glyceraldehyde 3-phosphate dehydrogenase (phosphorylating): gap (ON006_09820), gap (ON006_12740).
(3) 3-Phospho-D-glyceroyl phosphate <=> 3-Phospho-D-glycerate. ATP + 3-Phospho-D-glycerate <=> ADP + 3-Phospho-D-glyceroyl phosphate (R01512, EC 2.7.2.3). Catalysed by phosphoglycerate kinase: ON006_17820.
(4) 3-Phospho-D-glycerate <=> 2-Phospho-D-glycerate. 2-Phospho-D-glycerate <=> 3-Phospho-D-glycerate (R01518, EC 5.4.2.12). Catalysed by 2,3-bisphosphoglycerate-independent phosphoglycerate mutase: gpmI (ON006_28530).
(5) 2-Phospho-D-glycerate <=> Phosphoenolpyruvate. 2-Phospho-D-glycerate <=> Phosphoenolpyruvate + H2O (R00658, EC 4.2.1.11). Catalysed by enolase 1/2/3: eno (ON006_28520).
(6) Phosphoenolpyruvate => Pyruvate. ATP + Pyruvate <=> ADP + Phosphoenolpyruvate (R00200, EC 2.7.1.40). Catalysed by pyruvate kinase: pyk (ON006_22625).

[Pentose phosphate pathway, non-oxidative phase, fructose-6P => ribose-5P (module M00007, complete in this genome)]
(1) D-Fructose 6-phosphate + D-Glyceraldehyde 3-phosphate <=> D-Erythrose 4-phosphate + D-Xylulose 5-phosphate (R01067, EC 2.2.1.1). Catalysed by transketolase: ON006_08415, ON006_08420, ON006_18060, ON006_18080, ON006_30775, ON006_30780.
(2) D-Erythrose 4-phosphate + D-Fructose 6-phosphate <=> Sedoheptulose 7-phosphate + D-Glyceraldehyde 3-phosphate. Sedoheptulose 7-phosphate + D-Glyceraldehyde 3-phosphate <=> D-Erythrose 4-phosphate + D-Fructose 6-phosphate (R08575, EC 2.2.1.2). Catalysed by transaldolase: fsa (ON006_18360).
(3) Sedoheptulose 7-phosphate + D-Glyceraldehyde 3-phosphate <=> D-Ribose 5-phosphate + D-Xylulose 5-phosphate (R01641, EC 2.2.1.1). Catalysed by transketolase: ON006_08415, ON006_08420, ON006_18060, ON006_18080, ON006_30775, ON006_30780.
(4) D-Xylulose 5-phosphate <=> D-Ribulose 5-phosphate. D-Ribulose 5-phosphate <=> D-Xylulose 5-phosphate (R01529, EC 5.1.3.1). Catalysed by ribulose-phosphate 3-epimerase: rpe (ON006_18040).
(5) D-Ribulose 5-phosphate <=> D-Ribose 5-phosphate. D-Ribose 5-phosphate <=> D-Ribulose 5-phosphate (R01056, EC 5.3.1.6). Catalysed by ribose 5-phosphate isomerase B: ON006_07085.

[Isoleucine biosynthesis, pyruvate => 2-oxobutanoate (module M00535, complete in this genome)]
(1) Pyruvate => (R)-2-Methylmalate. Acetyl-CoA + Pyruvate + H2O <=> (R)-2-Methylmalate + CoA (R07399, EC 2.3.3.21). Catalysed by (R)-citramalate synthase: ON006_24355.
(2) (R)-2-Methylmalate => 2-Methylmaleate. (R)-2-Methylmalate <=> 2-Methylmaleate + H2O (R03896, EC 4.2.1.35). Catalysed by 3-isopropylmalate/(R)-2-methylmalate dehydratase large subunit: leuC (ON006_24370); 3-isopropylmalate/(R)-2-methylmalate dehydratase small subunit: leuD (ON006_24360).
(3) 2-Methylmaleate => D-erythro-3-Methylmalate. 2-Methylmaleate + H2O <=> D-erythro-3-Methylmalate (R03898, EC 4.2.1.35). Catalysed by 3-isopropylmalate/(R)-2-methylmalate dehydratase large subunit: leuC; 3-isopropylmalate/(R)-2-methylmalate dehydratase small subunit: leuD.
(4) D-erythro-3-Methylmalate => 2-Oxobutanoate. 2-Oxobutanoate + CO2 + NADH + H+ <=> D-erythro-3-Methylmalate + NAD+ (R00994, EC 1.1.1.85). Catalysed by 3-isopropylmalate dehydrogenase: leuB (ON006_24350).

[Citrate cycle, first carbon oxidation, oxaloacetate => 2-oxoglutarate (module M00010, complete in this genome)]
(1) Oxaloacetate + Acetyl-CoA => Citrate. Citrate + CoA <=> Acetyl-CoA + H2O + Oxaloacetate (R00351, EC 2.3.3.1). Catalysed by citrate synthase: ON006_09395.
(2) Citrate => Isocitrate. Citrate <=> cis-Aconitate + H2O (R01325, EC 4.2.1.3). Catalysed by aconitate hydratase 2 / 2-methylisocitrate dehydratase: ON006_10760; aconitate hydratase A / 2-methylisocitrate dehydratase: ON006_10755. Then: Isocitrate <=> cis-Aconitate + H2O (R01900, EC 4.2.1.3). Catalysed by aconitate hydratase 2 / 2-methylisocitrate dehydratase: ON006_10760; aconitate hydratase A / 2-methylisocitrate dehydratase: ON006_10755. Alternatively: Citrate <=> Isocitrate (R01324, EC 4.2.1.3). Catalysed by aconitate hydratase 2 / 2-methylisocitrate dehydratase: ON006_10760; aconitate hydratase A / 2-methylisocitrate dehydratase: ON006_10755.
(3) Isocitrate => 2-Oxoglutarate. Isocitrate + NADP+ <=> Oxalosuccinate + NADPH + H+ (R01899, EC 1.1.1.42). Catalysed by isocitrate dehydrogenase: ON006_24640. Then: Oxalosuccinate <=> 2-Oxoglutarate + CO2 (R00268, EC 1.1.1.42). Catalysed by isocitrate dehydrogenase: ON006_24640. Alternatively: Isocitrate + NADP+ <=> 2-Oxoglutarate + CO2 + NADPH + H+ (R00267, EC 1.1.1.42). Catalysed by isocitrate dehydrogenase: ON006_24640.

[Proline biosynthesis, glutamate => proline (module M00015, complete in this genome)]
(1) L-Glutamate => L-Glutamyl 5-phosphate. ATP + L-Glutamate <=> ADP + L-Glutamyl 5-phosphate (R00239, EC 2.7.2.11). Catalysed by glutamate 5-kinase: proB (ON006_28800).
(2) L-Glutamyl 5-phosphate => L-Glutamate 5-semialdehyde. L-Glutamate 5-semialdehyde + Orthophosphate + NADP+ <=> L-Glutamyl 5-phosphate + NADPH + H+ (R03313, EC 1.2.1.41). Catalysed by glutamate-5-semialdehyde dehydrogenase: ON006_28805.
(3) L-Glutamate 5-semialdehyde => (S)-1-Pyrroline-5-carboxylate. L-Glutamate 5-semialdehyde <=> (S)-1-Pyrroline-5-carboxylate + H2O (R03314). Non-enzymatic.
(4) (S)-1-Pyrroline-5-carboxylate => L-Proline. L-Proline + NADP+ <=> (S)-1-Pyrroline-5-carboxylate + NADPH + H+ (R01251, EC 1.5.1.2). Catalysed by pyrroline-5-carboxylate reductase: proC (ON006_23480).

[Lysine biosynthesis, succinyl-DAP pathway, aspartate => lysine (module M00016, partly present)]
(1) L-Aspartate => 4-Phospho-L-aspartate. Reaction R00480 (ON006_25175, thrA), as in step 1 of module M00527.
(2) 4-Phospho-L-aspartate => L-Aspartate 4-semialdehyde. Reaction R02291 (ON006_24650), as in step 2 of module M00527.
(3) L-Aspartate 4-semialdehyde => (2S,4S)-4-Hydroxy-2,3,4,5-tetrahydrodipicolinate. Reaction R10147 (dapA, ON006_26110), as in step 3 of module M00527.
(4) (2S,4S)-4-Hydroxy-2,3,4,5-tetrahydrodipicolinate => 2,3,4,5-Tetrahydrodipicolinate. Reaction R04198 (dapB), as in step 4 of module M00527. Alternatively: Reaction R04199 (dapB), as in step 4 of module M00527.
(5) 2,3,4,5-Tetrahydrodipicolinate => N-Succinyl-2-L-amino-6-oxoheptanedioate. Succinyl-CoA + 2,3,4,5-Tetrahydrodipicolinate + H2O <=> CoA + N-Succinyl-2-L-amino-6-oxoheptanedioate (R04365, EC 2.3.1.117). Catalysed by 2,3,4,5-tetrahydropyridine-2,6-dicarboxylate N-succinyltransferase: ON006_09815.
(6) N-Succinyl-2-L-amino-6-oxoheptanedioate => N-Succinyl-LL-2,6-diaminoheptanedioate. N-Succinyl-LL-2,6-diaminoheptanedioate + 2-Oxoglutarate <=> N-Succinyl-2-L-amino-6-oxoheptanedioate + L-Glutamate (R04475, EC 2.6.1.17). Catalysed by acetylornithine/N-succinyldiaminopimelate aminotransferase: ON006_28760.
(7) N-Succinyl-LL-2,6-diaminoheptanedioate => LL-2,6-Diaminoheptanedioate. Reaction R02734. No gene is listed for this step.
(8) LL-2,6-Diaminoheptanedioate => meso-2,6-Diaminoheptanedioate. Reaction R02735 (dapF), as in step 6 of module M00527.
(9) meso-2,6-Diaminoheptanedioate => L-Lysine. Reaction R00451 (lysA), as in step 7 of module M00527.

[Methionine biosynthesis, aspartate => homoserine => methionine (module M00017, partly present)]
(1) L-Aspartate => 4-Phospho-L-aspartate. Reaction R00480 (ON006_25175, thrA), as in step 1 of module M00527.
(2) 4-Phospho-L-aspartate => L-Aspartate 4-semialdehyde. Reaction R02291 (ON006_24650), as in step 2 of module M00527.
(3) L-Aspartate 4-semialdehyde => L-Homoserine. L-Homoserine + NAD+ <=> L-Aspartate 4-semialdehyde + NADH + H+ (R01773, EC 1.1.1.3). Catalysed by bifunctional aspartokinase / homoserine dehydrogenase 1: thrA. Alternatively: L-Homoserine + NADP+ <=> L-Aspartate 4-semialdehyde + NADPH + H+ (R01775, EC 1.1.1.3). Catalysed by bifunctional aspartokinase / homoserine dehydrogenase 1: thrA.
(4) L-Homoserine => O-Succinyl-L-homoserine. Succinyl-CoA + L-Homoserine <=> CoA + O-Succinyl-L-homoserine (R01777, EC 2.3.1.46). Catalysed by homoserine O-acetyltransferase/O-succinyltransferase: metX (ON006_17655).
(5) O-Succinyl-L-homoserine => L-Cystathionine. Reaction R03260. No gene is listed for this step.
(6) From the product of step 3: L-Homoserine => O-Phospho-L-homoserine. Reaction R01771. No gene is listed for this step.
(7) O-Phospho-L-homoserine => L-Cystathionine. Reaction R13363. No gene is listed for this step.
(8) L-Cystathionine => L-Homocysteine. L-Cystathionine + H2O <=> L-Homocysteine + Ammonia + Pyruvate (R01286, EC 4.4.1.13). Catalysed by cysteine-S-conjugate beta-lyase: ON006_26095.
(9) L-Homocysteine => L-Methionine. 5-Methyltetrahydrofolate + L-Homocysteine <=> Tetrahydrofolate + L-Methionine (R00946, EC 2.1.1.13). Catalysed by 5-methyltetrahydrofolate--homocysteine methyltransferase: metH (ON006_31430). Alternatively: 5-Methyltetrahydropteroyltri-L-glutamate + L-Homocysteine <=> Tetrahydropteroyltri-L-glutamate + L-Methionine (R04405, EC 2.1.1.14). Catalysed by 5-methyltetrahydropteroyltriglutamate--homocysteine methyltransferase: metE (ON006_31365).

[Arginine biosynthesis, glutamate => acetylcitrulline => arginine (module M00845, partly present)]
(1) L-Glutamate => N-Acetyl-L-glutamate. Reaction R00259. No gene is listed for this step.
(2) N-Acetyl-L-glutamate => N-Acetyl-L-glutamate 5-phosphate. ATP + N-Acetyl-L-glutamate <=> ADP + N-Acetyl-L-glutamate 5-phosphate (R02649, EC 2.7.2.8). Catalysed by acetylglutamate kinase: argB (ON006_27130).
(3) N-Acetyl-L-glutamate 5-phosphate => N-Acetyl-L-glutamate 5-semialdehyde. N-Acetyl-L-glutamate 5-semialdehyde + Orthophosphate + NADP+ <=> N-Acetyl-L-glutamate 5-phosphate + NADPH + H+ (R03443, EC 1.2.1.38). Catalysed by N-acetyl-gamma-glutamyl-phosphate reductase: argC (ON006_28765).
(4) N-Acetyl-L-glutamate 5-semialdehyde => N-Acetylornithine. N-Acetylornithine + 2-Oxoglutarate <=> N-Acetyl-L-glutamate 5-semialdehyde + L-Glutamate (R02283, EC 2.6.1.11). Catalysed by acetylornithine/N-succinyldiaminopimelate aminotransferase: ON006_28760.
(5) N-Acetylornithine + Carbamoyl phosphate => N-Acetyl-L-citrulline. Reaction R07245. No gene is listed for this step.
(6) N-Acetyl-L-citrulline => L-Citrulline. N-Acetyl-L-citrulline + H2O <=> Acetate + L-Citrulline (R09107, EC 3.5.1.16). Catalysed by acetylornithine deacetylase: ON006_28810.
(7) L-Citrulline + L-Aspartate => N-(L-Arginino)succinate. ATP + L-Citrulline + L-Aspartate <=> AMP + Diphosphate + N-(L-Arginino)succinate (R01954, EC 6.3.4.5). Catalysed by argininosuccinate synthase: ON006_28775.
(8) N-(L-Arginino)succinate => L-Arginine + Fumarate. N-(L-Arginino)succinate <=> Fumarate + L-Arginine (R01086, EC 4.3.2.1). Catalysed by argininosuccinate lyase: argH (ON006_27170).

[Shikimate pathway, phosphoenolpyruvate + erythrose-4P => chorismate (module M00022, partly present)]
(1) Phosphoenolpyruvate + D-Erythrose 4-phosphate => 2-Dehydro-3-deoxy-D-arabino-heptonate 7-phosphate. Reaction R01826. No gene is listed for this step.
(2) 2-Dehydro-3-deoxy-D-arabino-heptonate 7-phosphate => 3-Dehydroquinate. 2-Dehydro-3-deoxy-D-arabino-heptonate 7-phosphate <=> 3-Dehydroquinate + Orthophosphate (R03083, EC 4.2.3.4). Catalysed by 3-dehydroquinate synthase: aroB (ON006_24175), ON006_31020.
(3) 3-Dehydroquinate => 3-Dehydroshikimate. 3-Dehydroquinate <=> 3-Dehydroshikimate + H2O (R03084, EC 4.2.1.10). Catalysed by 3-dehydroquinate dehydratase II: aroQ (ON006_31490).
(4) 3-Dehydroshikimate => Shikimate. Reaction R02413. No gene is listed for this step.
(5) Shikimate => Shikimate 3-phosphate. ATP + Shikimate <=> ADP + Shikimate 3-phosphate (R02412, EC 2.7.1.71). Catalysed by shikimate kinase: ON006_06845.
(6) Shikimate 3-phosphate => 5-O-(1-Carboxyvinyl)-3-phosphoshikimate. Phosphoenolpyruvate + Shikimate 3-phosphate <=> Orthophosphate + 5-O-(1-Carboxyvinyl)-3-phosphoshikimate (R03460, EC 2.5.1.19). Catalysed by 3-phosphoshikimate 1-carboxyvinyltransferase: ON006_18540.
(7) 5-O-(1-Carboxyvinyl)-3-phosphoshikimate => Chorismate. 5-O-(1-Carboxyvinyl)-3-phosphoshikimate <=> Chorismate + Orthophosphate (R01714, EC 4.2.3.5). Catalysed by chorismate synthase: aroC (ON006_26590).

[Phenylalanine biosynthesis, chorismate => phenylpyruvate => phenylalanine (module M00024, partly present)]
(1) Chorismate <=> Prephenate (R01715, EC 5.4.99.5). Catalysed by chorismate mutase: ON006_28630; chorismate mutase / prephenate dehydratase: pheA (ON006_31670).
(2) Prephenate => Phenylpyruvate. Prephenate <=> Phenylpyruvate + H2O + CO2 (R01373, EC 4.2.1.51). Catalysed by chorismate mutase / prephenate dehydratase: pheA.
(3) Phenylpyruvate => L-Phenylalanine. L-Phenylalanine + 2-Oxoglutarate <=> Phenylpyruvate + L-Glutamate (R00694, EC 2.6.1.1, 2.6.1.9). Catalysed by aspartate aminotransferase: ON006_24620; histidinol-phosphate aminotransferase: ON006_07560, hisC, ON006_17430.

[Tyrosine biosynthesis, chorismate => HPP => tyrosine (module M00025, partly present)]
(1) Chorismate => Prephenate. Reaction R01715 (ON006_28630, pheA), as in step 1 of module M00024.
(2) Prephenate => 3-(4-Hydroxyphenyl)pyruvate. Prephenate + NAD+ <=> 3-(4-Hydroxyphenyl)pyruvate + CO2 + NADH + H+ (R01728, EC 1.3.1.12). Catalysed by prephenate dehydrogenase: ON006_21345.
(3) 3-(4-Hydroxyphenyl)pyruvate => L-Tyrosine. L-Tyrosine + 2-Oxoglutarate <=> 3-(4-Hydroxyphenyl)pyruvate + L-Glutamate (R00734, EC 2.6.1.1, 2.6.1.9). Catalysed by aspartate aminotransferase: ON006_24620; histidinol-phosphate aminotransferase: ON006_07560, hisC, ON006_17430.

[Serine biosynthesis, glycerate-3P => serine (module M00020, partly present)]
(1) 3-Phospho-D-glycerate <=> 3-Phosphonooxypyruvate. 3-Phospho-D-glycerate + NAD+ <=> 3-Phosphonooxypyruvate + NADH + H+ (R01513, EC 1.1.1.95). Catalysed by D-3-phosphoglycerate dehydrogenase / 2-oxoglutarate reductase: ON006_07975, serA (ON006_30330).
(2) 3-Phosphonooxypyruvate <=> O-Phospho-L-serine. O-Phospho-L-serine + 2-Oxoglutarate <=> 3-Phosphonooxypyruvate + L-Glutamate (R04173, EC 2.6.1.52). Catalysed by phosphoserine aminotransferase: ON006_30335.
(3) O-Phospho-L-serine => L-Serine. Reaction R00582. No gene is listed for this step.

[Formaldehyde assimilation, ribulose monophosphate pathway (module M00345, partly present)]
(1) D-Ribulose 5-phosphate + Formaldehyde <=> D-arabino-Hex-3-ulose 6-phosphate. Reaction R05338. No gene is listed for this step.
(2) D-arabino-Hex-3-ulose 6-phosphate <=> D-Fructose 6-phosphate. Reaction R05339. No gene is listed for this step.
(3) D-Fructose 6-phosphate <=> D-Fructose 1,6-bisphosphate. ATP + D-Fructose 6-phosphate <=> ADP + D-Fructose 1,6-bisphosphate (R00756, EC 2.7.1.11). Catalysed by 6-phosphofructokinase 1: pfkA (ON006_21185); 6-phosphofructokinase 2: ON006_29490.
(4) D-Fructose 1,6-bisphosphate <=> D-Glyceraldehyde 3-phosphate. D-Fructose 1,6-bisphosphate <=> Glycerone phosphate + D-Glyceraldehyde 3-phosphate (R01068, EC 4.1.2.13). Catalysed by fructose-bisphosphate aldolase, class II: ON006_02315, fbaA (ON006_17765).

[Further reactions]
  L-Threonine => 2-Oxobutanoate. L-Threonine <=> 2-Oxobutanoate + Ammonia (R00996, EC 4.3.1.19). Catalysed by threonine dehydratase: ilvA (ON006_24390).
  L-Methionine => S-Adenosyl-L-methionine. Orthophosphate + Diphosphate + S-Adenosyl-L-methionine <=> ATP + L-Methionine + H2O (R00177, EC 2.5.1.6). Catalysed by S-adenosylmethionine synthetase: metK (ON006_21655).
  S-Adenosyl-L-homocysteine => S-Ribosyl-L-homocysteine. S-Adenosyl-L-homocysteine + H2O <=> S-Ribosyl-L-homocysteine + Adenine (R00194, EC 3.2.2.9). Catalysed by adenosylhomocysteine nucleosidase: ON006_01290.
  N-Acetylornithine => L-Ornithine. N-Acetylornithine + H2O <=> Acetate + L-Ornithine (R00669, EC 3.5.1.16). Catalysed by acetylornithine deacetylase: ON006_28810.
  L-Arginine => L-Ornithine + Urea. L-Arginine + H2O <=> L-Ornithine + Urea (R00551, EC 3.5.3.1). Catalysed by arginase: ON006_03815.
  O-Phospho-L-homoserine => L-Threonine. O-Phospho-L-homoserine + H2O <=> L-Threonine + Orthophosphate (R01466, EC 4.2.3.1). Catalysed by threonine synthase: thrC (ON006_25100).
  L-Arogenate => L-Phenylalanine. L-Arogenate <=> L-Phenylalanine + H2O + CO2 (R00691, EC 4.2.1.51). Catalysed by chorismate mutase / prephenate dehydratase: pheA.
  L-Serine => O-Acetyl-L-serine. L-Serine + Acetyl-CoA <=> O-Acetyl-L-serine + CoA (R00586, EC 2.3.1.30). Catalysed by serine O-acetyltransferase: ON006_04505, ON006_06955.
  D-Ribose 5-phosphate => 5-Phospho-alpha-D-ribose 1-diphosphate. ATP + D-Ribose 5-phosphate <=> AMP + 5-Phospho-alpha-D-ribose 1-diphosphate (R01049, EC 2.7.6.1). Catalysed by ribose-phosphate pyrophosphokinase: ON006_07985.
  3-Methyl-2-oxobutanoic acid => alpha-Isopropylmalate. alpha-Isopropylmalate + CoA <=> Acetyl-CoA + 3-Methyl-2-oxobutanoic acid + H2O (R01213, EC 2.3.3.13). Catalysed by 2-isopropylmalate synthase: ON006_24345.
  alpha-Isopropylmalate => (2R,3S)-3-Isopropylmalate. (2R,3S)-3-Isopropylmalate <=> alpha-Isopropylmalate (R10170, EC 4.2.1.33). Catalysed by 3-isopropylmalate/(R)-2-methylmalate dehydratase large subunit: leuC; 3-isopropylmalate/(R)-2-methylmalate dehydratase small subunit: leuD.
  (2R,3S)-3-Isopropylmalate => 4-Methyl-2-oxopentanoate. (2R,3S)-3-Isopropylmalate + NAD+ <=> 4-Methyl-2-oxopentanoate + CO2 + NADH + H+ (R10052, EC 1.1.1.85). Catalysed by 3-isopropylmalate dehydrogenase: leuB.
  L-Aspartate <=> Oxaloacetate. L-Aspartate + 2-Oxoglutarate <=> Oxaloacetate + L-Glutamate (R00355, EC 2.6.1.1). Catalysed by aspartate aminotransferase: ON006_24620.
  L-Aspartate => L-Asparagine. ATP + L-Aspartate + L-Glutamine + H2O <=> AMP + Diphosphate + L-Asparagine + L-Glutamate (R00578, EC 6.3.5.4). Catalysed by asparagine synthase (glutamine-hydrolysing): asnB (ON006_17770).
  L-Glutamate => L-Glutamine. ATP + L-Glutamate + Ammonia <=> ADP + Orthophosphate + L-Glutamine (R00253, EC 6.3.1.2). Catalysed by glutamine synthetase: ON006_08090, ON006_08100, ON006_30210.
  L-Glutamine => L-Glutamate. 2 L-Glutamate + NADP+ <=> L-Glutamine + 2-Oxoglutarate + NADPH + H+ (R00114, EC 1.4.1.13). Catalysed by glutamate synthase (NADPH) large chain: gltB (ON006_14825); glutamate synthase (NADPH) small chain: ON006_14830.
  L-Threonine <=> Glycine. L-Threonine <=> Glycine + Acetaldehyde (R00751, EC 4.1.2.48). Catalysed by threonine aldolase: ON006_09655, ON006_30615.
  Glycine <=> L-Serine. 5,10-Methylenetetrahydrofolate + Glycine + H2O <=> Tetrahydrofolate + L-Serine (R00945, EC 2.1.2.1). Catalysed by glycine hydroxymethyltransferase: ON006_25160.
  L-Serine => Pyruvate. L-Serine <=> Pyruvate + Ammonia (R00220, EC 4.3.1.17, 4.3.1.19). Catalysed by L-serine dehydratase: ON006_02650; threonine dehydratase: ilvA.
  2-Oxoglutarate <=> L-Glutamate. L-Alanine + 2-Oxoglutarate <=> Pyruvate + L-Glutamate (R00258, EC 2.6.1.2). Catalysed by alanine-synthesizing transaminase: ON006_31930.
  (S)-1-Pyrroline-5-carboxylate => L-Proline. L-Proline + NAD+ <=> (S)-1-Pyrroline-5-carboxylate + NADH + H+ (R01248, EC 1.5.1.2). Catalysed by pyrroline-5-carboxylate reductase: proC.
  L-Phenylalanine => L-Tyrosine. Tetrahydrobiopterin + L-Phenylalanine + Oxygen <=> Dihydrobiopterin + L-Tyrosine + H2O (R01795, EC 1.14.16.1). Catalysed by phenylalanine-4-hydroxylase: phhA (ON006_06195).
  O-Acetyl-L-serine => S-Sulfo-L-cysteine. O-Acetyl-L-serine + Thiosulfate <=> S-Sulfo-L-cysteine + Acetate (R03132, EC 2.5.1.144). Catalysed by S-sulfo-L-cysteine synthase (O-acetyl-L-serine-dependent): cysM (ON006_21935).
  L-Histidinol => L-Histidine. L-Histidinol + 2 NAD+ + H2O <=> L-Histidine + 2 NADH + 2 H+ (R01158, EC 1.1.1.23). Catalysed by histidinol dehydrogenase: hisD.
  L-Leucine <=> 4-Methyl-2-oxopentanoate. L-Leucine + 2-Oxoglutarate <=> 4-Methyl-2-oxopentanoate + L-Glutamate (R01090, EC 2.6.1.42). Catalysed by branched-chain amino acid aminotransferase: ON006_22215.

[Modules complete in this genome]
  Lysine biosynthesis, DAP aminotransferase pathway, aspartate => lysine (M00527)
  Valine/isoleucine biosynthesis, pyruvate => valine / 2-oxobutanoate => isoleucine (M00019)
  Cysteine biosynthesis, serine => cysteine (M00021)
  Tryptophan biosynthesis, chorismate => tryptophan (M00023)
  Histidine biosynthesis, PRPP => histidine (M00026)
  Citrate cycle, first carbon oxidation, oxaloacetate => 2-oxoglutarate (M00010)
  Glycolysis, core module involving three-carbon compounds (M00002)
  PRPP biosynthesis, ribose-5P => PRPP (M00005)
  Pentose phosphate pathway, non-oxidative phase, fructose-6P => ribose-5P (M00007)
  Proline biosynthesis, glutamate => proline (M00015)
  Isoleucine biosynthesis, pyruvate => 2-oxobutanoate (M00535)
  Isoleucine biosynthesis, threonine => 2-oxobutanoate => isoleucine (M00570)
  Leucine biosynthesis, 2-oxoisovalerate => 2-oxoisocaproate (M00432)
